Benzoate degradation - Burkholderia mallei NCTC 10229
KEGG pathway bml00362
Organism: Burkholderia mallei NCTC 10229 (Prokaryotes > Bacteria > Betaproteobacteria > Burkholderia)
The steps and any description are KEGG's general ones. This genome's genes are matched to them by orthology.
Class: Metabolism > Xenobiotics biodegradation and metabolism

## Catechol ortho-cleavage, catechol => 3-oxoadipate (module M00568, complete in this genome)
1. Catechol => cis,cis-Muconate. Catechol + Oxygen <=> cis,cis-Muconate (R00817, EC 1.13.11.1). Catalysed by catechol 1,2-dioxygenase: catA (BMA10229_1570).
2. cis,cis-Muconate <=> (S)-5-Oxo-2,5-dihydrofuran-2-acetate (R06989, EC 5.5.1.1). Catalysed by muconate cycloisomerase: catB (BMA10229_1571).
3. (S)-5-Oxo-2,5-dihydrofuran-2-acetate <=> 2-Oxo-2,3-dihydrofuran-5-acetate (R06990, EC 5.3.3.4). Catalysed by muconolactone D-isomerase: catC (BMA10229_1569).
4. 2-Oxo-2,3-dihydrofuran-5-acetate => 3-Oxoadipate. 2-Oxo-2,3-dihydrofuran-5-acetate + H2O <=> 3-Oxoadipate (R02991, EC 3.1.1.24). Catalysed by 3-oxoadipate enol-lactonase: pcaD (BMA10229_1485).

## Further reactions
* Cyclohexane-1-carboxylate => trans-4-Hydroxycyclohexanecarboxylate. Cyclohexane-1-carboxylate + 2 Reduced ferredoxin + Oxygen + 2 H+ <=> trans-4-Hydroxycyclohexanecarboxylate + 2 Oxidized ferredoxin + H2O (R13327, EC 1.14.15.40). Catalysed by 3-phenylpropionate/trans-cinnamate dioxygenase ferredoxin reductase component: BMA10229_0585; ferredoxin, 2Fe-2S: fdx (BMA10229_A3108).
* 2-Hydroxymuconate <=> gamma-Oxalocrotonate (R03966, EC 5.3.2.6). Catalysed by 4-oxalocrotonate tautomerase: BMA10229_1668.
* 3-Oxoadipate => 3-Oxoadipyl-CoA. Succinyl-CoA + 3-Oxoadipate <=> Succinate + 3-Oxoadipyl-CoA (R02990, EC 2.8.3.6). Catalysed by 3-oxoadipate CoA-transferase, alpha subunit: pcaI (BMA10229_1482); 3-oxoadipate CoA-transferase, beta subunit: pcaJ (BMA10229_1483).
* 3-Oxoadipyl-CoA => Succinyl-CoA + Acetyl-CoA. Succinyl-CoA + Acetyl-CoA <=> CoA + 3-Oxoadipyl-CoA (R00829, EC 2.3.1.16, 2.3.1.174). Catalysed by acetyl-CoA acyltransferase: BMA10229_A2332; 3-oxoadipyl-CoA thiolase: pcaF-2 (BMA10229_2113), pcaF-1 (BMA10229_0932).
* 3,4-Dihydroxybenzoate => 3-Carboxy-cis,cis-muconate. 3,4-Dihydroxybenzoate + Oxygen <=> 3-Carboxy-cis,cis-muconate (R01631, EC 1.13.11.3). Catalysed by protocatechuate 3,4-dioxygenase, alpha subunit: pcaG (BMA10229_0244); protocatechuate 3,4-dioxygenase, beta subunit: pcaH (BMA10229_0245).
* 3-Carboxy-cis,cis-muconate => 2-Carboxy-2,5-dihydro-5-oxofuran-2-acetate. 2-Carboxy-2,5-dihydro-5-oxofuran-2-acetate <=> 3-Carboxy-cis,cis-muconate (R03307, EC 5.5.1.2). Catalysed by 3-carboxy-cis,cis-muconate cycloisomerase: pcaB (BMA10229_1484).
* 2-Carboxy-2,5-dihydro-5-oxofuran-2-acetate <=> 2-Oxo-2,3-dihydrofuran-5-acetate. 2-Carboxy-2,5-dihydro-5-oxofuran-2-acetate <=> 2-Oxo-2,3-dihydrofuran-5-acetate + CO2 (R03470, EC 4.1.1.44). Catalysed by 4-carboxymuconolactone decarboxylase: pcaC (BMA10229_0538), BMA10229_A0034, BMA10229_1400, pcaC (BMA10229_1486).
* 4-Hydroxybenzoate <=> 3,4-Dihydroxybenzoate. 4-Hydroxybenzoate + Oxygen + NADPH + H+ <=> 3,4-Dihydroxybenzoate + NADP+ + H2O (R01298, EC 1.14.13.2). Catalysed by p-hydroxybenzoate 3-monooxygenase: pobA (BMA10229_1481).
* 3-Hydroxypimeloyl-CoA => 3-Oxopimeloyl-CoA. 3-Hydroxypimeloyl-CoA + NAD+ <=> 3-Oxopimeloyl-CoA + NADH + H+ (R05305, EC 1.1.1.35). Catalysed by 3-hydroxyacyl-CoA dehydrogenase / enoyl-CoA hydratase / 3-hydroxybutyryl-CoA epimerase: BMA10229_A1822; 3-hydroxyacyl-CoA dehydrogenase: BMA10229_A3376, BMA10229_A2331, BMA10229_A1382.
* 3-Oxopimeloyl-CoA => Glutaryl-CoA. 3-Oxopimeloyl-CoA + CoA <=> Glutaryl-CoA + Acetyl-CoA (R05586, EC 2.3.1.16). Catalysed by acetyl-CoA acyltransferase: BMA10229_A2332.
* Glutaryl-CoA => Crotonoyl-CoA. Glutaryl-CoA + Electron-transferring flavoprotein <=> Crotonoyl-CoA + Reduced electron-transferring flavoprotein + CO2 (R02488, EC 1.3.8.6). Catalysed by glutaryl-CoA dehydrogenase: gcdH (BMA10229_A2678).
* Crotonoyl-CoA => (S)-3-Hydroxybutanoyl-CoA. (S)-3-Hydroxybutanoyl-CoA <=> Crotonoyl-CoA + H2O (R03026, EC 4.2.1.17). Catalysed by enoyl-CoA hydratase: BMA10229_0930; 3-hydroxyacyl-CoA dehydrogenase / enoyl-CoA hydratase / 3-hydroxybutyryl-CoA epimerase: BMA10229_A1822.
* Acetoacetyl-CoA => Acetyl-CoA. 2 Acetyl-CoA <=> CoA + Acetoacetyl-CoA (R00238, EC 2.3.1.16, 2.3.1.9). Catalysed by acetyl-CoA C-acetyltransferase: BMA10229_A0091, phbA (BMA10229_A0086), BMA10229_A3378, BMA10229_A2010, BMA10229_A1823; acetyl-CoA acyltransferase: BMA10229_A2332.
* Benzoate => (1R,6S)-1,6-Dihydroxycyclohexa-2,4-diene-1-carboxylate. Benzoate + NADH + H+ + Oxygen <=> (1R,6S)-1,6-Dihydroxycyclohexa-2,4-diene-1-carboxylate + NAD+ (R05621, EC 1.14.12.10). Catalysed by benzoate/toluate 1,2-dioxygenase subunit alpha: benA (BMA10229_1555); benzoate/toluate 1,2-dioxygenase subunit beta: benB (BMA10229_1554); benzoate/toluate 1,2-dioxygenase reductase component: benC (BMA10229_1553).
* (1R,6S)-1,6-Dihydroxycyclohexa-2,4-diene-1-carboxylate => Catechol. (1R,6S)-1,6-Dihydroxycyclohexa-2,4-diene-1-carboxylate + NAD+ <=> Catechol + NADH + CO2 + H+ (R00813, EC 1.3.1.25). Catalysed by dihydroxycyclohexadiene carboxylate dehydrogenase: benD (BMA10229_1552).
* Benzoate => (1R,6S)-1,6-Dihydroxycyclohexa-2,4-diene-1-carboxylate. Benzoate + NADPH + H+ + Oxygen <=> (1R,6S)-1,6-Dihydroxycyclohexa-2,4-diene-1-carboxylate + NADP+ (R05622, EC 1.14.12.10). Catalysed by benzoate/toluate 1,2-dioxygenase subunit alpha: benA; benzoate/toluate 1,2-dioxygenase subunit beta: benB; benzoate/toluate 1,2-dioxygenase reductase component: benC.

## Modules complete in this genome
* Benzoate degradation, benzoate => catechol / methylbenzoate => methylcatechol (M00551)
* Catechol ortho-cleavage, catechol => 3-oxoadipate (M00568)
